# Cyanoamino acid metabolism - Paenibacillus sp. FSL H7-0357
KEGG pathway paeh00460
Organism: Paenibacillus sp. FSL H7-0357 (Prokaryotes > Bacteria > Bacilli > Paenibacillus)
Genes are placed on KEGG's reference pathway by orthology. The organism may not use every step.
Class: Metabolism > Metabolism of other amino acids

[Reactions]
  L-Asparagine => L-Aspartate. L-Asparagine + H2O <=> L-Aspartate + Ammonia (R00485, EC 3.5.1.1). Catalysed by L-asparaginase: H70357_22870.
  Dhurrin => (S)-4-Hydroxymandelonitrile. Dhurrin + H2O <=> (S)-4-Hydroxymandelonitrile + beta-D-Glucose (R10035, EC 3.2.1.21). Catalysed by beta-glucosidase: H70357_01135, H70357_08645, H70357_08785, H70357_15780, H70357_23835, H70357_27955, H70357_30725; beta-glucosidase: H70357_08165, H70357_08230.
  Glycine <=> L-Serine. 5,10-Methylenetetrahydrofolate + Glycine + H2O <=> Tetrahydrofolate + L-Serine (R00945, EC 2.1.2.1). Catalysed by glycine hydroxymethyltransferase: H70357_32920.
  Prunasin => Mandelonitrile. Prunasin + H2O <=> Mandelonitrile + D-Glucose (R02558, EC 3.2.1.21). Catalysed by beta-glucosidase: H70357_01135, H70357_08645, H70357_08785, H70357_15780, H70357_23835, H70357_27955, H70357_30725; beta-glucosidase: H70357_08165, H70357_08230.
  Amygdalin => Prunasin. Prunasin + D-Glucose <=> Amygdalin + H2O (R02985, EC 3.2.1.21). Catalysed by beta-glucosidase: H70357_01135, H70357_08645, H70357_08785, H70357_15780, H70357_23835, H70357_27955, H70357_30725; beta-glucosidase: H70357_08165, H70357_08230.
  Lotaustralin => (2R)-2-Hydroxy-2-methylbutanenitrile. Lotaustralin + H2O <=> (2R)-2-Hydroxy-2-methylbutanenitrile + beta-D-Glucose (R10039, EC 3.2.1.21). Catalysed by beta-glucosidase: H70357_01135, H70357_08645, H70357_08785, H70357_15780, H70357_23835, H70357_27955, H70357_30725; beta-glucosidase: H70357_08165, H70357_08230.
  Linamarin => Acetone cyanohydrin. Linamarin + H2O <=> Acetone cyanohydrin + beta-D-Glucose (R10040, EC 3.2.1.21). Catalysed by beta-glucosidase: H70357_01135, H70357_08645, H70357_08785, H70357_15780, H70357_23835, H70357_27955, H70357_30725; beta-glucosidase: H70357_08165, H70357_08230.
